AGORA2 Acinetobacter baumannii AB TG27335: Fatty acid oxidation
Organism: Acinetobacter baumannii AB TG27335
8 reactions and 11 genes.

1. acetyl-CoA C-acyltransferase (butanoyl-CoA) (r), EC 2.3.1.16
   Acetyl-CoA + Butanoyl-CoA ⇌ 3-Oxohexanoyl-CoA + CoA  (cytosol)
   Genes: (B783_RS0119670 or B783_RS0103100 or B783_RS0119715 or B783_RS0117285 or B783_RS0109610) or (B783_RS0118895 or B783_RS0109610 or B783_RS0119715 or B783_RS0117285 or B783_RS0112540 or B783_RS0119095 or B783_RS0119670 or B783_RS0103100)

2. acetyl-CoA C-acyltransferase (hexanoyl-CoA) (r), EC 2.3.1.16
   Acetyl-CoA + Hexanoyl-CoA (n-C6:0CoA) ⇌ 3-Oxooctanoyl-CoA + CoA  (cytosol)
   Genes: B783_RS0109610 or B783_RS0117285 or B783_RS0119715 or B783_RS0103100 or B783_RS0119670

3. acetyl-CoA C-acyltransferase (octanoyl-CoA) (r), EC 2.3.1.16
   Acetyl-CoA + Octanoyl-CoA (n-C8:0CoA) ⇌ 3-Oxodecanoyl-CoA + CoA  (cytosol)
   Genes: B783_RS0109610 or B783_RS0117285 or B783_RS0119715 or B783_RS0103100 or B783_RS0119670

4. acetyl-CoA C-acyltransferase (decanoyl-CoA) (r), EC 2.3.1.16
   Acetyl-CoA + Decanoyl-CoA (n-C10:0CoA) ⇌ 3-Oxododecanoyl-CoA + CoA  (cytosol)
   Genes: B783_RS0109610 or B783_RS0119670 or B783_RS0103100 or B783_RS0117285 or B783_RS0119715

5. acetyl-CoA C-acyltransferase (dodecanoyl-CoA) (r), EC 2.3.1.16
   Acetyl-CoA + Dodecanoyl-CoA (n-C12:0CoA) ⇌ 3-Oxotetradecanoyl-CoA + CoA  (cytosol)
   Genes: B783_RS0103100 or B783_RS0119670 or B783_RS0117285 or B783_RS0119715 or B783_RS0109610

6. acetyl-CoA C-acyltransferase (tetradecanoyl-CoA) (r), EC 2.3.1.16
   Acetyl-CoA + Tetradecanoyl-CoA (n-C14:0CoA) ⇌ 3-oxopalmitoyl-CoA(4-) + CoA  (cytosol)
   Genes: B783_RS0109610 or B783_RS0103100 or B783_RS0119670 or B783_RS0119715 or B783_RS0117285

7. Acetyl Coenzyme A Acp Transacylase, EC 2.3.1.38
   acyl carrier protein + Acetyl-CoA ⇌ Acetyl-ACP + CoA  (cytosol)
   Genes: B783_RS0111370 and unknown gene

8. Malonyl Coenzyme A-Acp Transacylase, EC 2.3.1.85
   acyl carrier protein + Malonyl-CoA ⇌ CoA + Malonyl-[acyl-carrier protein]  (cytosol)
   Genes: B783_RS0112920 or B783_RS0100465

Genes: B783_RS0119670, B783_RS0103100, B783_RS0119715, B783_RS0117285, B783_RS0109610, B783_RS0118895, B783_RS0112540, B783_RS0119095, B783_RS0111370, B783_RS0112920, B783_RS0100465